One subsystem of AGORA2 Mycoplasma pneumoniae FH, a genome-scale metabolic model of Mycoplasma pneumoniae FH, version 2.01: 3 reactions and 3 genes.
Reactions are grouped by the subsystem they have in other AGORA2 strains.

1. 2-mercaptoethanesulfonate,acetoacetate:NADP+ oxidoreductase
   Acetoacetate + Coenzyme M + NADP+ <-> CO2 + NADPH + 2-(2-Oxopropylthio)ethanesulfonate  (cytoplasm)
   Genes: trxB

2. Thioredoxin reductase (EC 1.8.1.9)
   H+ + NADPH + Oxidized thioredoxin <-> NADP+ + Reduced thioredoxin  (cytoplasm)
   Genes: F539_RS01340

3. Thiosulfate thiol sulfurtransferase
   2 Reduced glutathione + thiosulfate(2-) <-> Oxidized glutathione + Hydrogen sulfide + Sulfite  (cytoplasm)
   Genes: EXC43_RS01145

Genes: trxB, F539_RS01340, EXC43_RS01145

Subsystem: Sulfur metabolism